Vitamin B6 metabolism in Clostridium symbiosum WAL-14163
Subsystem of AGORA 1.03 Clostridium symbiosum WAL-14163, a genome-scale metabolic model of Clostridium symbiosum WAL-14163. It holds 8 reactions and 6 genes.

- D-Erythrose 4-phosphate + H2O + NAD+ <=> 4-Phospho-D-erythronate + 2 H+ + NADH in the cytosol. Erythrose 4-phosphate dehydrogenase (EC 1.2.1.72), encoded by 742740.3.peg.1415.
- L-glutamate(1-) + 2-Oxo-3-hydroxy-4-phosphobutanoate <=> 2-Oxoglutarate + O-Phospho-4-hydroxy-L-threonine in the cytosol. O-Phospho-4-hydroxy-L-threonine:2-oxoglutarate aminotransferase (EC 2.6.1.52), encoded by 742740.3.peg.3065.
- H2O + O-Phospho-4-hydroxy-L-threonine => 4-Hydroxy-L-threonine + phosphate in the cytosol. 4-Hydroxy-L-threonine synthase (EC 4.2.3, 4.2.3.1), encoded by 742740.3.peg.3422.
- NAD+ + O-Phospho-4-hydroxy-L-threonine <=> 2-Amino-3-oxo-4-phosphonooxybutyrate + H+ + NADH in the cytosol. NAD-dependent threonine 4-phosphate dehydrogenase, encoded by 742740.3.peg.527.
- 2-Amino-3-oxo-4-phosphonooxybutyrate + H+ => 3-Amino-2-oxopropyl phosphate + CO2 in the cytosol. 4-hydroxythreonine-4-phosphate dehydrogenase, no gene assigned.
- ATP + Pyridoxamine => ADP + H+ + Pyridoxamine 5-phosphate in the cytosol. Pyridoxamine Kinase (EC 2.7.1.35), encoded by 742740.3.peg.4518 or 742740.3.peg.5054.
- ATP + Pyridoxal => ADP + H+ + Pyridoxal 5-phosphate in the cytosol. Pyridoxal Kinase (EC 2.7.1.35), encoded by 742740.3.peg.4518 or 742740.3.peg.5054.
- ATP + Pyridoxine => ADP + H+ + Pyridoxine 5-phosphate in the cytosol. Pyridoxine Kinase (EC 2.7.1.35), encoded by 742740.3.peg.4518 or 742740.3.peg.5054.